One subsystem of EMBL GEMs Helicobacter bilis AAQJH, a genome-scale metabolic model of Helicobacter bilis AAQJH: 5 reactions and 3 genes.
The model file names no subsystems; reactions are grouped by the subsystem or pathway that their identifiers have in BiGG, VMH, KEGG or MetaCyc, so a group may be only a fragment of its pathway.

reaction | equation | compartment | EC | gene rule | PMID
Hydroxyacylglutathione hydrolase | H2O + (R)-S-Lactoylglutathione => Reduced glutathione + H+ + D-Lactate | cytosol | 3.1.2.6 | WP_077389675.1 | -
Lacaldehyde reductase (R-propane-1,2-diol forming) | H+ + D-Lactaldehyde + NADH <=> (R)-Propane-1,2-diol + NAD+ | cytosol | 1.1.1.77 | - | -
Methylglyoxal synthase | Dihydroxyacetone phosphate => Methylglyoxal + Phosphate | cytosol | 4.2.3.3 | none (spontaneous) | -
Aldose reductase (methylglyoxal) | H+ + Methylglyoxal + NADPH => Acetol + NADP+ | cytosol | 1.1.1.- | WP_077388440.1 or WP_077388631.1 | -
L-Lactaldehyde:NADP+ 1-oxidoreductase | H+ + Methylglyoxal + NADPH => L-Lactaldehyde + NADP+ | cytosol | 1.2.1.49 | WP_077388440.1 | -

Subsystem: Methylglyoxal Metabolism